Glycerophospholipid metabolism in Pseudomonas aeruginosa PAO1 (part 4 of 8)
Subsystem of genome-scale metabolic model for Pseudomonas aeruginosa PAO1 (medeirosfilho1/Integration-paeruginosa), a genome-scale metabolic model of Pseudomonas aeruginosa PAO1. It holds 550 reactions and 42 genes.

208. Acyl-ACP:phosphate acyltransferase (C14:1) (rxn99162)
   Phosphate + H+ + Tetradecenoyl-ACP → ACP + Tetradecanoyl-7-enoyl-phosphate  (cytosol)
   Genes: (PA1869 and plsX [PA2969]) or (acpP [PA2966] and plsX [PA2969]) or (plsX [PA2969] and PA3334)
   Note: PROTEIN_ASSOCIATION: PlsX and (AcpP or PA1869 or PA3334)
PROTEIN_CLASS: 2.3.1.15
SOURCE: Curation
DGR: null
DGR_ERROR: null
KEGG: null
METACYC: null
BIGG: null
IMO1056: null
KEGG_PATHWAY: null
METACYC_PATHWAY: null
MODELSEED_PATHWAY: null
REFERENCES: null

209. Acyl-ACP:phosphate acyltransferase (C14:0) (rxn99102)
   Phosphate + H+ + Myristoyl-ACP → ACP + Tetradecanoyl-phosphate  (cytosol)
   Genes: (PA1869 and plsX [PA2969]) or (acpP [PA2966] and plsX [PA2969]) or (plsX [PA2969] and PA3334)
   Note: PROTEIN_ASSOCIATION: PlsX and (AcpP or PA1869 or PA3334)
PROTEIN_CLASS: 2.3.1.15
SOURCE: Curation
DGR: null
DGR_ERROR: null
KEGG: null
METACYC: null
BIGG: null
IMO1056: null
KEGG_PATHWAY: null
METACYC_PATHWAY: null
MODELSEED_PATHWAY: null
REFERENCES: null

210. isohexadecanoyl-CDPdiacylglycerol-serine O-phosphatidyltransferase (rxn10231), EC 2.7.8.8
   L-Serine + CDP-1,2-diisohexadecanoylglycerol → CMP + H+ + Diisohexadecanoylphosphatidylserine  (cytosol)
   Genes: pssA [PA4693]
   Note: PROTEIN_ASSOCIATION: PssA
PROTEIN_CLASS: 2.7.8.8
SOURCE: Opt208964
DGR: -15.04
DGR_ERROR: 0.715475
KEGG: null
METACYC: null
BIGG: null
IMO1056: null
KEGG_PATHWAY: null
METACYC_PATHWAY: null
MODELSEED_PATHWAY: null
REFERENCES: null

211. isohexadecanoyl-phosphatidylserine decarboxylase (rxn10237), EC 4.1.1.65
   CO2 + Diisohexadecanoylphosphatidylethanolamine ⇌ 2 H+ + Diisohexadecanoylphosphatidylserine  (cytosol)
   Genes: psd [PA4957]
   Note: PROTEIN_ASSOCIATION: Psd
PROTEIN_CLASS: 4.1.1.65
SOURCE: Opt208964
DGR: 7.45
DGR_ERROR: 0.828894
KEGG: null
METACYC: null
BIGG: null
IMO1056: null
KEGG_PATHWAY: null
METACYC_PATHWAY: null
MODELSEED_PATHWAY: null
REFERENCES: null

212. Phosphatidylcholine (14-methylpentadecanoyl) synthase (rxn99653)
   Choline + CDP-1,2-diisohexadecanoylglycerol → CMP + Phospatidylcholine 14-Methylpentadecanoyl  (cytosol)
   Genes: pcs [PA3857]
   Note: PROTEIN_ASSOCIATION: Pcs
PROTEIN_CLASS: 2.7.8.24
SOURCE: Curation
DGR: null
DGR_ERROR: null
KEGG: null
METACYC: null
BIGG: null
IMO1056: null
KEGG_PATHWAY: null
METACYC_PATHWAY: null
MODELSEED_PATHWAY: null
REFERENCES: null

213. anteisopentadecanoyl-CDPdiacylglycerol-serine O-phosphatidyltransferase (rxn10230), EC 2.7.8.8
   L-Serine + CDP-1,2-dianteisopentadecanoylglycerol → CMP + H+ + Dianteisopentadecanoylphosphatidylserine  (cytosol)
   Genes: pssA [PA4693]
   Note: PROTEIN_ASSOCIATION: PssA
PROTEIN_CLASS: 2.7.8.8
SOURCE: Opt208964
DGR: -15.04
DGR_ERROR: 0.715475
KEGG: null
METACYC: null
BIGG: null
IMO1056: null
KEGG_PATHWAY: null
METACYC_PATHWAY: null
MODELSEED_PATHWAY: null
REFERENCES: null

214. anteisopentadecanoyl-phosphatidylserine decarboxylase (rxn10236), EC 4.1.1.65
   CO2 + Dianteisopentadecanoylphosphatidylethanolamine ⇌ 2 H+ + Dianteisopentadecanoylphosphatidylserine  (cytosol)
   Genes: psd [PA4957]
   Note: PROTEIN_ASSOCIATION: Psd
PROTEIN_CLASS: 4.1.1.65
SOURCE: Opt208964
DGR: 7.45
DGR_ERROR: 0.828894
KEGG: null
METACYC: null
BIGG: null
IMO1056: null
KEGG_PATHWAY: null
METACYC_PATHWAY: null
MODELSEED_PATHWAY: null
REFERENCES: null

215. anteisoheptadecanoyl-Phosphatidylglycerophosphate phosphohydrolase (rxn10266), EC 3.1.3.27
   H2O + Dianteisoheptadecanoylphosphatidylglycerophosphate → Phosphate + H+ + Dianteisoheptadecanoylphosphatidylglycerol  (cytosol)
   Genes: pgpA [PA4050]
   Note: PROTEIN_ASSOCIATION: PgpA
PROTEIN_CLASS: 3.1.3.27
SOURCE: Opt208964
DGR: -2.317
DGR_ERROR: 0.735634
KEGG: null
METACYC: null
BIGG: null
IMO1056: null
KEGG_PATHWAY: null
METACYC_PATHWAY: null
MODELSEED_PATHWAY: null
REFERENCES: null

216. Lysophospholipase L2 (acyltransferase, 2-acyl-glycerophosphoglycerol, anteiso-n17:0) (rxn99689)
   Dianteisoheptadecanoylphosphatidylglycerol + 2-Acyl-sn-glycero-3-phosphoglycerol 14-Methylhexadecanoyl → Glycerophosphoglycerol + Acyl phosphatidylglycerol 14-Methylhexadecanoyl  (cytosol)
   Genes: (PA2557 and PA3267) or (PA3267 and PA3860)
   Note: PROTEIN_ASSOCIATION: PA3267 and (PA3860 or PA2557)
PROTEIN_CLASS: 6.2.1.20
SOURCE: Curation
DGR: null
DGR_ERROR: null
KEGG: null
METACYC: null
BIGG: null
IMO1056: null
KEGG_PATHWAY: null
METACYC_PATHWAY: null
MODELSEED_PATHWAY: null
REFERENCES: null

217. Lysophospholipase L2 (acyltransferase, 2-acyl-glycerophosphoethanolamine, anteiso-n17:0) (rxn99690)
   Dianteisoheptadecanoylphosphatidylglycerol + 2-14-Methylhexadecanoyl-sn-glycero-3-phosphoethanolamine → Glycerophosphoethanolamine + Acyl phosphatidylglycerol 14-Methylhexadecanoyl  (cytosol)
   Genes: (PA2557 and PA3267) or (PA3267 and PA3860)
   Note: PROTEIN_ASSOCIATION: PA3267 and (PA3860 or PA2557)
PROTEIN_CLASS: 6.2.1.20
SOURCE: Curation
DGR: null
DGR_ERROR: null
KEGG: null
METACYC: null
BIGG: null
IMO1056: null
KEGG_PATHWAY: null
METACYC_PATHWAY: null
MODELSEED_PATHWAY: null
REFERENCES: null

218. Lysophospholipase L2 (acyltransferase, 2-acyl-glycerophosphocholine, anteiso-n17:0) (rxn99697)
   Dianteisoheptadecanoylphosphatidylglycerol + 2-Acyl-sn-glycero-3-phosphocholine 14-Methylhexadecanoyl → Glycerophosphocholine + Acyl phosphatidylglycerol 14-Methylhexadecanoyl  (cytosol)
   Genes: (PA2557 and PA3267) or (PA3267 and PA3860)
   Note: PROTEIN_ASSOCIATION: PA3267 and (PA3860 or PA2557)
PROTEIN_CLASS: 6.2.1.20
SOURCE: Curation
DGR: null
DGR_ERROR: null
KEGG: null
METACYC: null
BIGG: null
IMO1056: null
KEGG_PATHWAY: null
METACYC_PATHWAY: null
MODELSEED_PATHWAY: null
REFERENCES: null

219. isotetradecanoyl-Phosphatidylglycerophosphate phosphohydrolase (rxn10267), EC 3.1.3.27
   H2O + Diisotetradecanoylphosphatidylglycerophosphate → Phosphate + H+ + Diisotetradecanoylphosphatidylglycerol  (cytosol)
   Genes: pgpA [PA4050]
   Note: PROTEIN_ASSOCIATION: PgpA
PROTEIN_CLASS: 3.1.3.27
SOURCE: Opt208964
DGR: -2.317
DGR_ERROR: 0.735634
KEGG: null
METACYC: null
BIGG: null
IMO1056: null
KEGG_PATHWAY: null
METACYC_PATHWAY: null
MODELSEED_PATHWAY: null
REFERENCES: null

220. Lysophospholipase L2 (acyltransferase, 2-acyl-glycerophosphoglycerol, iso-n14:0) (rxn99525)
   Diisotetradecanoylphosphatidylglycerol + 2-Acyl-sn-glycero-3-phosphoglycerol 12-Methyltridecanoyl → Glycerophosphoglycerol + Acyl phosphatidylglycerol 12-Methyltridecanoyl  (cytosol)
   Genes: (PA2557 and PA3267) or (PA3267 and PA3860)
   Note: PROTEIN_ASSOCIATION: PA3267 and (PA3860 or PA2557)
PROTEIN_CLASS: 6.2.1.20
SOURCE: Curation
DGR: null
DGR_ERROR: null
KEGG: null
METACYC: null
BIGG: null
IMO1056: null
KEGG_PATHWAY: null
METACYC_PATHWAY: null
MODELSEED_PATHWAY: null
REFERENCES: null

221. Lysophospholipase L2 (acyltransferase, 2-acyl-glycerophosphoethanolamine, iso-n14:0) (rxn99526)
   Diisotetradecanoylphosphatidylglycerol + 2-12-Methyltridecanoyl-sn-glycero-3-phosphoethanolamine → Glycerophosphoethanolamine + Acyl phosphatidylglycerol 12-Methyltridecanoyl  (cytosol)
   Genes: (PA2557 and PA3267) or (PA3267 and PA3860)
   Note: PROTEIN_ASSOCIATION: PA3267 and (PA3860 or PA2557)
PROTEIN_CLASS: 6.2.1.20
SOURCE: Curation
DGR: null
DGR_ERROR: null
KEGG: null
METACYC: null
BIGG: null
IMO1056: null
KEGG_PATHWAY: null
METACYC_PATHWAY: null
MODELSEED_PATHWAY: null
REFERENCES: null

222. Lysophospholipase L2 (acyltransferase, 2-acyl-glycerophosphocholine, iso-n14:0) (rxn99533)
   Diisotetradecanoylphosphatidylglycerol + 2-Acyl-sn-glycero-3-phosphocholine 12-Methyltridecanoyl → Glycerophosphocholine + Acyl phosphatidylglycerol 12-Methyltridecanoyl  (cytosol)
   Genes: (PA2557 and PA3267) or (PA3267 and PA3860)
   Note: PROTEIN_ASSOCIATION: PA3267 and (PA3860 or PA2557)
PROTEIN_CLASS: 6.2.1.20
SOURCE: Curation
DGR: null
DGR_ERROR: null
KEGG: null
METACYC: null
BIGG: null
IMO1056: null
KEGG_PATHWAY: null
METACYC_PATHWAY: null
MODELSEED_PATHWAY: null
REFERENCES: null

223. isopentadecanoyl-Phosphatidylglycerophosphate phosphohydrolase (rxn10268), EC 3.1.3.27
   H2O + Diisopentadecanoylphosphatidylglycerophosphate → Phosphate + H+ + Diisopentadecanoylphosphatidylglycerol  (cytosol)
   Genes: pgpA [PA4050]
   Note: PROTEIN_ASSOCIATION: PgpA
PROTEIN_CLASS: 3.1.3.27
SOURCE: Opt208964
DGR: -2.317
DGR_ERROR: 0.735634
KEGG: null
METACYC: null
BIGG: null
IMO1056: null
KEGG_PATHWAY: null
METACYC_PATHWAY: null
MODELSEED_PATHWAY: null
REFERENCES: null

224. Lysophospholipase L2 (acyltransferase, 2-acyl-glycerophosphoglycerol, iso-n15:0) (rxn99607)
   Diisopentadecanoylphosphatidylglycerol + 2-Acyl-sn-glycero-3-phosphoglycerol 13-Methyltetradecanoyl → Glycerophosphoglycerol + Acyl phosphatidylglycerol 13-Methyltetradecanoyl  (cytosol)
   Genes: (PA2557 and PA3267) or (PA3267 and PA3860)
   Note: PROTEIN_ASSOCIATION: PA3267 and (PA3860 or PA2557)
PROTEIN_CLASS: 6.2.1.20
SOURCE: Curation
DGR: null
DGR_ERROR: null
KEGG: null
METACYC: null
BIGG: null
IMO1056: null
KEGG_PATHWAY: null
METACYC_PATHWAY: null
MODELSEED_PATHWAY: null
REFERENCES: null

225. Lysophospholipase L2 (acyltransferase, 2-acyl-glycerophosphoethanolamine, iso-n15:0) (rxn99608)
   Diisopentadecanoylphosphatidylglycerol + 2-13-Methyltetradecanoyl-sn-glycero-3-phosphoethanolamine → Glycerophosphoethanolamine + Acyl phosphatidylglycerol 13-Methyltetradecanoyl  (cytosol)
   Genes: (PA2557 and PA3267) or (PA3267 and PA3860)
   Note: PROTEIN_ASSOCIATION: PA3267 and (PA3860 or PA2557)
PROTEIN_CLASS: 6.2.1.20
SOURCE: Curation
DGR: null
DGR_ERROR: null
KEGG: null
METACYC: null
BIGG: null
IMO1056: null
KEGG_PATHWAY: null
METACYC_PATHWAY: null
MODELSEED_PATHWAY: null
REFERENCES: null

226. Lysophospholipase L2 (acyltransferase, 2-acyl-glycerophosphocholine, iso-n15:0) (rxn99615)
   Diisopentadecanoylphosphatidylglycerol + 2-Acyl-sn-glycero-3-phosphocholine 13-Methyltetradecanoyl → Glycerophosphocholine + Acyl phosphatidylglycerol 13-Methyltetradecanoyl  (cytosol)
   Genes: (PA2557 and PA3267) or (PA3267 and PA3860)
   Note: PROTEIN_ASSOCIATION: PA3267 and (PA3860 or PA2557)
PROTEIN_CLASS: 6.2.1.20
SOURCE: Curation
DGR: null
DGR_ERROR: null
KEGG: null
METACYC: null
BIGG: null
IMO1056: null
KEGG_PATHWAY: null
METACYC_PATHWAY: null
MODELSEED_PATHWAY: null
REFERENCES: null

227. anteisopentadecanoyl-Phosphatidylglycerophosphate phosphohydrolase (rxn10269), EC 3.1.3.27
   H2O + Dianteisopentadecanoylphosphatidylglycerophosphate → Phosphate + H+ + Dianteisopentadecanoylphosphatidylglycerol  (cytosol)
   Genes: pgpA [PA4050]
   Note: PROTEIN_ASSOCIATION: PgpA
PROTEIN_CLASS: 3.1.3.27
SOURCE: Opt208964
DGR: -2.317
DGR_ERROR: 0.735634
KEGG: null
METACYC: null
BIGG: null
IMO1056: null
KEGG_PATHWAY: null
METACYC_PATHWAY: null
MODELSEED_PATHWAY: null
REFERENCES: null

228. Lysophospholipase L2 (acyltransferase, 2-acyl-glycerophosphoglycerol, anteiso-n15:0) (rxn99566)
   Dianteisopentadecanoylphosphatidylglycerol + 2-Acyl-sn-glycero-3-phosphoglycerol 12-Methyltetradecanoyl → Glycerophosphoglycerol + Acyl phosphatidylglycerol 12-Methyltetradecanoyl  (cytosol)
   Genes: (PA2557 and PA3267) or (PA3267 and PA3860)
   Note: PROTEIN_ASSOCIATION: PA3267 and (PA3860 or PA2557)
PROTEIN_CLASS: 6.2.1.20
SOURCE: Curation
DGR: null
DGR_ERROR: null
KEGG: null
METACYC: null
BIGG: null
IMO1056: null
KEGG_PATHWAY: null
METACYC_PATHWAY: null
MODELSEED_PATHWAY: null
REFERENCES: null

229. Lysophospholipase L2 (acyltransferase, 2-acyl-glycerophosphoethanolamine, anteiso-n15:0) (rxn99567)
   Dianteisopentadecanoylphosphatidylglycerol + 2-12-Methyltetradecanoyl-sn-glycero-3-phosphoethanolamine → Glycerophosphoethanolamine + Acyl phosphatidylglycerol 12-Methyltetradecanoyl  (cytosol)
   Genes: (PA2557 and PA3267) or (PA3267 and PA3860)
   Note: PROTEIN_ASSOCIATION: PA3267 and (PA3860 or PA2557)
PROTEIN_CLASS: 6.2.1.20
SOURCE: Curation
DGR: null
DGR_ERROR: null
KEGG: null
METACYC: null
BIGG: null
IMO1056: null
KEGG_PATHWAY: null
METACYC_PATHWAY: null
MODELSEED_PATHWAY: null
REFERENCES: null

230. Lysophospholipase L2 (acyltransferase, 2-acyl-glycerophosphocholine, anteiso-n15:0) (rxn99574)
   Dianteisopentadecanoylphosphatidylglycerol + 2-Acyl-sn-glycero-3-phosphocholine 12-Methyltetradecanoyl → Glycerophosphocholine + Acyl phosphatidylglycerol 12-Methyltetradecanoyl  (cytosol)
   Genes: (PA2557 and PA3267) or (PA3267 and PA3860)
   Note: PROTEIN_ASSOCIATION: PA3267 and (PA3860 or PA2557)
PROTEIN_CLASS: 6.2.1.20
SOURCE: Curation
DGR: null
DGR_ERROR: null
KEGG: null
METACYC: null
BIGG: null
IMO1056: null
KEGG_PATHWAY: null
METACYC_PATHWAY: null
MODELSEED_PATHWAY: null
REFERENCES: null

231. isohexadecanoyl-Phosphatidylglycerophosphate phosphohydrolase (rxn10270), EC 3.1.3.27
   H2O + Diisohexadecanoylphosphatidylglycerophosphate → Phosphate + H+ + Diisohexadecanoylphosphatidylglycerol  (cytosol)
   Genes: pgpA [PA4050]
   Note: PROTEIN_ASSOCIATION: PgpA
PROTEIN_CLASS: 3.1.3.27
SOURCE: Opt208964
DGR: -2.317
DGR_ERROR: 0.735634
KEGG: null
METACYC: null
BIGG: null
IMO1056: null
KEGG_PATHWAY: null
METACYC_PATHWAY: null
MODELSEED_PATHWAY: null
REFERENCES: null

232. Lysophospholipase L2 (acyltransferase, 2-acyl-glycerophosphoglycerol, iso-n16:0) (rxn99648)
   Diisohexadecanoylphosphatidylglycerol + 2-Acyl-sn-glycero-3-phosphoglycerol 14-Methylpentadecanoyl → Glycerophosphoglycerol + Acyl phosphatidylglycerol 14-Methylpentadecanoyl  (cytosol)
   Genes: (PA2557 and PA3267) or (PA3267 and PA3860)
   Note: PROTEIN_ASSOCIATION: PA3267 and (PA3860 or PA2557)
PROTEIN_CLASS: 6.2.1.20
SOURCE: Curation
DGR: null
DGR_ERROR: null
KEGG: null
METACYC: null
BIGG: null
IMO1056: null
KEGG_PATHWAY: null
METACYC_PATHWAY: null
MODELSEED_PATHWAY: null
REFERENCES: null

233. Lysophospholipase L2 (acyltransferase, 2-acyl-glycerophosphoethanolamine, iso-n16:0) (rxn99649)
   Diisohexadecanoylphosphatidylglycerol + 2-14-Methylpentadecanoyl-sn-glycero-3-phosphoethanolamine → Glycerophosphoethanolamine + Acyl phosphatidylglycerol 14-Methylpentadecanoyl  (cytosol)
   Genes: (PA2557 and PA3267) or (PA3267 and PA3860)
   Note: PROTEIN_ASSOCIATION: PA3267 and (PA3860 or PA2557)
PROTEIN_CLASS: 6.2.1.20
SOURCE: Curation
DGR: null
DGR_ERROR: null
KEGG: null
METACYC: null
BIGG: null
IMO1056: null
KEGG_PATHWAY: null
METACYC_PATHWAY: null
MODELSEED_PATHWAY: null
REFERENCES: null

234. Lysophospholipase L2 (acyltransferase, 2-acyl-glycerophosphocholine, iso-n16:0) (rxn99656)
   Diisohexadecanoylphosphatidylglycerol + 2-Acyl-sn-glycero-3-phosphocholine 14-Methylpentadecanoyl → Glycerophosphocholine + Acyl phosphatidylglycerol 14-Methylpentadecanoyl  (cytosol)
   Genes: (PA2557 and PA3267) or (PA3267 and PA3860)
   Note: PROTEIN_ASSOCIATION: PA3267 and (PA3860 or PA2557)
PROTEIN_CLASS: 6.2.1.20
SOURCE: Curation
DGR: null
DGR_ERROR: null
KEGG: null
METACYC: null
BIGG: null
IMO1056: null
KEGG_PATHWAY: null
METACYC_PATHWAY: null
MODELSEED_PATHWAY: null
REFERENCES: null

235. Lysophospholipase L2 (2-acylglycerophosphotidate, n-C12:0) (rxn08817), EC 3.1.1.5
   H2O + 2-dodecanoyl-sn-glycerol 3-phosphate → H+ + Glycerol-3-phosphate + ddca  (cytosol)
   Genes: (PA0308) or (PA3301)
   Note: PROTEIN_ASSOCIATION: PA0308 or PA3301
PROTEIN_CLASS: 3.1.1.5
SOURCE: Opt208964
DGR: -361.6
DGR_ERROR: 1.22
KEGG: null
METACYC: null
BIGG: LPLIPAL2A120
IMO1056: null
KEGG_PATHWAY: null
METACYC_PATHWAY: null
MODELSEED_PATHWAY: null
REFERENCES: null

236. 2-acyl-glycerophospho-ethanolamine acyltransferase (n-C12:0) (rxn07946), EC 2.3.1.40
   ATP + H+ + ddca + 2-Acyl-sn-glycero-3-phosphoethanolamine dodecanoyl → PPi + AMP + phosphatidylethanolamine didodecanoyl  (cytosol)
   Genes: (PA2557 and PA3267) or (PA3267 and PA3860)
   Note: PROTEIN_ASSOCIATION: PA3267 and (PA3860 or PA2557)
PROTEIN_CLASS: 6.2.1.20
SOURCE: Curation
DGR: -3.91
DGR_ERROR: 1.05
KEGG: null
METACYC: null
BIGG: 2AGPEAT120
IMO1056: null
KEGG_PATHWAY: null
METACYC_PATHWAY: null
MODELSEED_PATHWAY: null
REFERENCES: null

237. 2-acyl-glycerophospho-glycerol acyltransferase (n-C12:0) (rxn07960), EC 2.3.1.40
   ATP + H+ + ddca + 2-Acyl-sn-glycero-3-phosphoglycerol dodecanoyl → PPi + AMP + Phosphatidylglycerol didodecanoyl  (cytosol)
   Genes: (PA2557 and PA3267) or (PA3267 and PA3860)
   Note: PROTEIN_ASSOCIATION: PA3267 and (PA3860 or PA2557)
PROTEIN_CLASS: 6.2.1.20
SOURCE: Curation
DGR: -3.91
DGR_ERROR: 1.05
KEGG: null
METACYC: null
BIGG: 2AGPGAT120
IMO1056: null
KEGG_PATHWAY: null
METACYC_PATHWAY: null
MODELSEED_PATHWAY: null
REFERENCES: null

238. 2-Acyl-glycerophosphocholine acyltransferase (n-C12:0) (rxn99081)
   ATP + H+ + ddca + 2-Acyl-sn-glycero-3-phosphocholine dodecanoyl → PPi + AMP + 1,2-Didodecanoyl-sn-glycero-3-phosphocholine  (cytosol)
   Genes: (PA2557 and PA3267) or (PA3267 and PA3860)
   Note: PROTEIN_ASSOCIATION: PA3267 and (PA3860 or PA2557)
PROTEIN_CLASS: 6.2.1.20
SOURCE: Curation
DGR: null
DGR_ERROR: null
KEGG: null
METACYC: null
BIGG: null
IMO1056: null
KEGG_PATHWAY: null
METACYC_PATHWAY: null
MODELSEED_PATHWAY: null
REFERENCES: null

239. Lysophospholipase L2 (2-acylglycerophosphotidate, n-C14:0) (rxn08818), EC 3.1.1.5
   H2O + 2-tetradecanoyl-sn-glycerol 3-phosphate → H+ + Glycerol-3-phosphate + Myristic acid  (cytosol)
   Genes: (PA0308) or (PA3301)
   Note: PROTEIN_ASSOCIATION: PA0308 or PA3301
PROTEIN_CLASS: 3.1.1.5
SOURCE: Opt208964
DGR: -358.36
DGR_ERROR: 1.38
KEGG: null
METACYC: null
BIGG: LPLIPAL2A140
IMO1056: null
KEGG_PATHWAY: null
METACYC_PATHWAY: null
MODELSEED_PATHWAY: null
REFERENCES: null

240. 2-acyl-glycerophospho-ethanolamine acyltransferase (n-C14:0) (rxn07947), EC 2.3.1.40
   ATP + H+ + Myristic acid + 2-Acyl-sn-glycero-3-phosphoethanolamine tetradecanoyl → PPi + AMP + phosphatidylethanolamine ditetradecanoyl  (cytosol)
   Genes: (PA2557 and PA3267) or (PA3267 and PA3860)
   Note: PROTEIN_ASSOCIATION: PA3267 and (PA3860 or PA2557)
PROTEIN_CLASS: 6.2.1.20
SOURCE: Curation
DGR: -7.15
DGR_ERROR: 1.2
KEGG: null
METACYC: null
BIGG: 2AGPEAT140
IMO1056: null
KEGG_PATHWAY: null
METACYC_PATHWAY: null
MODELSEED_PATHWAY: null
REFERENCES: null

241. 2-acyl-glycerophospho-glycerol acyltransferase (n-C14:0) (rxn07961), EC 2.3.1.40
   ATP + H+ + Myristic acid + 2-Acyl-sn-glycero-3-phosphoglycerol tetradecanoyl → PPi + AMP + Phosphatidylglycerol ditetradecanoyl  (cytosol)
   Genes: (PA2557 and PA3267) or (PA3267 and PA3860)
   Note: PROTEIN_ASSOCIATION: PA3267 and (PA3860 or PA2557)
PROTEIN_CLASS: 6.2.1.20
SOURCE: Curation
DGR: -7.15
DGR_ERROR: 1.2
KEGG: null
METACYC: null
BIGG: 2AGPGAT140
IMO1056: null
KEGG_PATHWAY: null
METACYC_PATHWAY: null
MODELSEED_PATHWAY: null
REFERENCES: null

242. 2-Acyl-glycerophosphocholine acyltransferase (n-C14:0) (rxn99111)
   ATP + H+ + Myristic acid + 2-Acyl-sn-glycero-3-phosphocholine tetradecanoyl → PPi + AMP + 1,2-Ditetradecanoyl-sn-glycero-3-phosphocholine  (cytosol)
   Genes: (PA2557 and PA3267) or (PA3267 and PA3860)
   Note: PROTEIN_ASSOCIATION: PA3267 and (PA3860 or PA2557)
PROTEIN_CLASS: 6.2.1.20
SOURCE: Curation
DGR: null
DGR_ERROR: null
KEGG: null
METACYC: null
BIGG: null
IMO1056: null
KEGG_PATHWAY: null
METACYC_PATHWAY: null
MODELSEED_PATHWAY: null
REFERENCES: null

243. Lysophospholipase L2 (2-acylglycerophosphotidate, n-C14:1) (rxn08819), EC 3.1.1.5
   H2O + 2-tetradec-7-enoyl-sn-glycerol 3-phosphate → H+ + Glycerol-3-phosphate + tetradecenoate  (cytosol)
   Genes: (PA0308) or (PA3301)
   Note: PROTEIN_ASSOCIATION: PA0308 or PA3301
PROTEIN_CLASS: 3.1.1.5
SOURCE: Opt208964
DGR: -291.05
DGR_ERROR: 0.63
KEGG: null
METACYC: null
BIGG: LPLIPAL2A141
IMO1056: null
KEGG_PATHWAY: null
METACYC_PATHWAY: null
MODELSEED_PATHWAY: null
REFERENCES: null

244. 2-acyl-glycerophospho-ethanolamine acyltransferase (n-C14:1) (rxn07948), EC 2.3.1.40
   ATP + H+ + tetradecenoate + 2-Acyl-sn-glycero-3-phosphoethanolamine tetradec-7-enoyl → PPi + AMP + phosphatidylethanolamine ditetradec-7-enoyl  (cytosol)
   Genes: (PA2557 and PA3267) or (PA3267 and PA3860)
   Note: PROTEIN_ASSOCIATION: PA3267 and (PA3860 or PA2557)
PROTEIN_CLASS: 6.2.1.20
SOURCE: Curation
DGR: -74.46
DGR_ERROR: 0.56
KEGG: null
METACYC: null
BIGG: 2AGPEAT141
IMO1056: null
KEGG_PATHWAY: null
METACYC_PATHWAY: null
MODELSEED_PATHWAY: null
REFERENCES: null

245. 2-acyl-glycerophospho-glycerol acyltransferase (n-C14:1) (rxn07962), EC 2.3.1.40
   ATP + H+ + tetradecenoate + 2-Acyl-sn-glycero-3-phosphoglycerol tetradec-7-enoyl → PPi + AMP + Phosphatidylglycerol ditetradec-7-enoyl  (cytosol)
   Genes: (PA2557 and PA3267) or (PA3267 and PA3860)
   Note: PROTEIN_ASSOCIATION: PA3267 and (PA3860 or PA2557)
PROTEIN_CLASS: 6.2.1.20
SOURCE: Curation
DGR: -74.46
DGR_ERROR: 0.56
KEGG: null
METACYC: null
BIGG: 2AGPGAT141
IMO1056: null
KEGG_PATHWAY: null
METACYC_PATHWAY: null
MODELSEED_PATHWAY: null
REFERENCES: null

246. 2-Acyl-glycerophosphocholine acyltransferase (n-C14:1) (rxn99171)
   ATP + H+ + tetradecenoate + 2-Acyl-sn-glycero-3-phosphocholine tetradec-7-enoyl → PPi + AMP + 1,2-Ditetradec-7-enoyl-sn-glycero-3-phosphocholine  (cytosol)
   Genes: (PA2557 and PA3267) or (PA3267 and PA3860)
   Note: PROTEIN_ASSOCIATION: PA3267 and (PA3860 or PA2557)
PROTEIN_CLASS: 6.2.1.20
SOURCE: Curation
DGR: null
DGR_ERROR: null
KEGG: null
METACYC: null
BIGG: null
IMO1056: null
KEGG_PATHWAY: null
METACYC_PATHWAY: null
MODELSEED_PATHWAY: null
REFERENCES: null

247. Lysophospholipase L2 (2-acylglycerophosphotidate, n-C16:0) (rxn08820), EC 3.1.1.5
   H2O + 2-hexadecanoyl-sn-glycerol 3-phosphate → H+ + Glycerol-3-phosphate + Palmitate  (cytosol)
   Genes: (PA0308) or (PA3301)
   Note: PROTEIN_ASSOCIATION: PA0308 or PA3301
PROTEIN_CLASS: 3.1.1.5
SOURCE: Opt208964
DGR: -355.12
DGR_ERROR: 1.54
KEGG: null
METACYC: null
BIGG: LPLIPAL2A160
IMO1056: null
KEGG_PATHWAY: null
METACYC_PATHWAY: null
MODELSEED_PATHWAY: null
REFERENCES: null

248. 2-acyl-glycerophospho-ethanolamine acyltransferase (n-C16:0) (rxn07949), EC 2.3.1.40
   ATP + H+ + Palmitate + 2-Acyl-sn-glycero-3-phosphoethanolamine (n-C16:0) → PPi + AMP + phosphatidylethanolamine dihexadecanoyl  (cytosol)
   Genes: (PA2557 and PA3267) or (PA3267 and PA3860)
   Note: PROTEIN_ASSOCIATION: PA3267 and (PA3860 or PA2557)
PROTEIN_CLASS: 6.2.1.20
SOURCE: Curation
DGR: -10.39
DGR_ERROR: 1.36
KEGG: null
METACYC: null
BIGG: 2AGPEAT160
IMO1056: null
KEGG_PATHWAY: null
METACYC_PATHWAY: null
MODELSEED_PATHWAY: null
REFERENCES: null

249. 2-acyl-glycerophospho-glycerol acyltransferase (n-C16:0) (rxn07963), EC 2.3.1.40
   ATP + H+ + Palmitate + 2-Acyl-sn-glycero-3-phosphoglycerol hexadecanoyl → PPi + AMP + Phosphatidylglycerol dihexadecanoyl  (cytosol)
   Genes: (PA2557 and PA3267) or (PA3267 and PA3860)
   Note: PROTEIN_ASSOCIATION: PA3267 and (PA3860 or PA2557)
PROTEIN_CLASS: 6.2.1.20
SOURCE: Curation
DGR: -10.39
DGR_ERROR: 1.36
KEGG: null
METACYC: null
BIGG: 2AGPGAT160
IMO1056: null
KEGG_PATHWAY: null
METACYC_PATHWAY: null
MODELSEED_PATHWAY: null
REFERENCES: null

250. 2-Acyl-glycerophosphocholine acyltransferase (n-C16:0) (rxn99141)
   ATP + H+ + Palmitate + 2-Acyl-sn-glycero-3-phosphocholine hexadecanoyl → PPi + AMP + 1,2-Dihexadecanoyl-sn-glycero-3-phosphocholine  (cytosol)
   Genes: (PA2557 and PA3267) or (PA3267 and PA3860)
   Note: PROTEIN_ASSOCIATION: PA3267 and (PA3860 or PA2557)
PROTEIN_CLASS: 6.2.1.20
SOURCE: Curation
DGR: null
DGR_ERROR: null
KEGG: null
METACYC: null
BIGG: null
IMO1056: null
KEGG_PATHWAY: null
METACYC_PATHWAY: null
MODELSEED_PATHWAY: null
REFERENCES: null

251. Lysophospholipase L2 (2-acylglycerophosphotidate, n-C16:1) (rxn08821), EC 3.1.1.5
   H2O + 2-hexadec-9-enoyl-sn-glycerol 3-phosphate → H+ + Glycerol-3-phosphate + hexadecenoate  (cytosol)
   Genes: (PA0308) or (PA3301)
   Note: PROTEIN_ASSOCIATION: PA0308 or PA3301
PROTEIN_CLASS: 3.1.1.5
SOURCE: Opt208964
DGR: -291.05
DGR_ERROR: 0.63
KEGG: null
METACYC: null
BIGG: LPLIPAL2A161
IMO1056: null
KEGG_PATHWAY: null
METACYC_PATHWAY: null
MODELSEED_PATHWAY: null
REFERENCES: null

252. 2-acyl-glycerophospho-ethanolamine acyltransferase (n-C16:1) (rxn07950), EC 2.3.1.40
   ATP + H+ + hexadecenoate + 2-Acyl-sn-glycero-3-phosphoethanolamine hexadec-9-enoyl → PPi + AMP + phosphatidylethanolamine dihexadec-9enoyl  (cytosol)
   Genes: (PA2557 and PA3267) or (PA3267 and PA3860)
   Note: PROTEIN_ASSOCIATION: PA3267 and (PA3860 or PA2557)
PROTEIN_CLASS: 6.2.1.20
SOURCE: Curation
DGR: -74.46
DGR_ERROR: 0.56
KEGG: null
METACYC: null
BIGG: 2AGPEAT161
IMO1056: null
KEGG_PATHWAY: null
METACYC_PATHWAY: null
MODELSEED_PATHWAY: null
REFERENCES: null

253. 2-acyl-glycerophospho-glycerol acyltransferase (n-C16:1) (rxn07964), EC 2.3.1.40
   ATP + H+ + hexadecenoate + 2-Acyl-sn-glycero-3-phosphoglycerol hexadec-9-enoyl → PPi + AMP + Phosphatidylglycerol dihexadec-9-enoyl  (cytosol)
   Genes: (PA2557 and PA3267) or (PA3267 and PA3860)
   Note: PROTEIN_ASSOCIATION: PA3267 and (PA3860 or PA2557)
PROTEIN_CLASS: 6.2.1.20
SOURCE: Curation
DGR: -74.46
DGR_ERROR: 0.56
KEGG: null
METACYC: null
BIGG: 2AGPGAT161
IMO1056: null
KEGG_PATHWAY: null
METACYC_PATHWAY: null
MODELSEED_PATHWAY: null
REFERENCES: null

254. 2-Acyl-glycerophosphocholine acyltransferase (n-C16:1) (rxn99201)
   ATP + H+ + hexadecenoate + 2-Acyl-sn-glycero-3-phosphocholine hexadec-9-enoyl → PPi + AMP + 1,2-Dihexadec-9-enoyl-sn-glycero-3-phosphocholine  (cytosol)
   Genes: (PA2557 and PA3267) or (PA3267 and PA3860)
   Note: PROTEIN_ASSOCIATION: PA3267 and (PA3860 or PA2557)
PROTEIN_CLASS: 6.2.1.20
SOURCE: Curation
DGR: null
DGR_ERROR: null
KEGG: null
METACYC: null
BIGG: null
IMO1056: null
KEGG_PATHWAY: null
METACYC_PATHWAY: null
MODELSEED_PATHWAY: null
REFERENCES: null

255. Lysophospholipase L2 (2-acylglycerophosphotidate, n-C18:0) (rxn08822), EC 3.1.1.5
   H2O + 2-octadecanoyl-sn-glycerol 3-phosphate → H+ + Glycerol-3-phosphate + ocdca  (cytosol)
   Genes: (PA0308) or (PA3301)
   Note: PROTEIN_ASSOCIATION: PA0308 or PA3301
PROTEIN_CLASS: 3.1.1.5
SOURCE: Opt208964
DGR: -351.88
DGR_ERROR: 1.7
KEGG: null
METACYC: null
BIGG: LPLIPAL2A180
IMO1056: null
KEGG_PATHWAY: null
METACYC_PATHWAY: null
MODELSEED_PATHWAY: null
REFERENCES: null

256. 2-acyl-glycerophospho-ethanolamine acyltransferase (n-C18:0) (rxn07951), EC 2.3.1.40
   ATP + H+ + ocdca + 2-Acyl-sn-glycero-3-phosphoethanolamine (n-C18:0) → PPi + AMP + phosphatidylethanolamine dioctadecanoyl  (cytosol)
   Genes: (PA2557 and PA3267) or (PA3267 and PA3860)
   Note: PROTEIN_ASSOCIATION: PA3267 and (PA3860 or PA2557)
PROTEIN_CLASS: 6.2.1.20
SOURCE: Curation
DGR: -13.63
DGR_ERROR: 1.52
KEGG: null
METACYC: null
BIGG: 2AGPEAT180
IMO1056: null
KEGG_PATHWAY: null
METACYC_PATHWAY: null
MODELSEED_PATHWAY: null
REFERENCES: null

257. 2-acyl-glycerophospho-glycerol acyltransferase (n-C18:0) (rxn07965), EC 2.3.1.40
   ATP + H+ + ocdca + 2-Acyl-sn-glycero-3-phosphoglycerol octadecanoyl → PPi + AMP + Phosphatidylglycerol dioctadecanoyl  (cytosol)
   Genes: (PA2557 and PA3267) or (PA3267 and PA3860)
   Note: PROTEIN_ASSOCIATION: PA3267 and (PA3860 or PA2557)
PROTEIN_CLASS: 6.2.1.20
SOURCE: Curation
DGR: -13.63
DGR_ERROR: 1.52
KEGG: null
METACYC: null
BIGG: 2AGPGAT180
IMO1056: null
KEGG_PATHWAY: null
METACYC_PATHWAY: null
MODELSEED_PATHWAY: null
REFERENCES: null

258. 2-Acyl-glycerophosphocholine acyltransferase (n-C18:0) (rxn99051)
   ATP + H+ + ocdca + 2-Acyl-sn-glycero-3-phosphocholine octadecanoyl → PPi + AMP + 1,2-Dioctadecanoyl-sn-glycero-3-phosphocholine  (cytosol)
   Genes: (PA2557 and PA3267) or (PA3267 and PA3860)
   Note: PROTEIN_ASSOCIATION: PA3267 and (PA3860 or PA2557)
PROTEIN_CLASS: 6.2.1.20
SOURCE: Curation
DGR: null
DGR_ERROR: null
KEGG: null
METACYC: null
BIGG: null
IMO1056: null
KEGG_PATHWAY: null
METACYC_PATHWAY: null
MODELSEED_PATHWAY: null
REFERENCES: null

259. Lysophospholipase L2 (2-acylglycerophosphotidate, n-C18:1) (rxn08823), EC 3.1.1.5
   H2O + 2-octadec-11-enoyl-sn-glycerol 3-phosphate → H+ + Glycerol-3-phosphate + octadecenoate  (cytosol)
   Genes: (PA0308) or (PA3301)
   Note: PROTEIN_ASSOCIATION: PA0308 or PA3301
PROTEIN_CLASS: 3.1.1.5
SOURCE: Opt208964
DGR: -291.05
DGR_ERROR: 0.63
KEGG: null
METACYC: null
BIGG: LPLIPAL2A181
IMO1056: null
KEGG_PATHWAY: null
METACYC_PATHWAY: null
MODELSEED_PATHWAY: null
REFERENCES: null

260. 2-acyl-glycerophospho-ethanolamine acyltransferase (n-C18:1) (rxn07952), EC 2.3.1.40
   ATP + H+ + octadecenoate + 2-Acyl-sn-glycero-3-phosphoethanolamine octadec-11-enoyl → PPi + AMP + phosphatidylethanolamine dioctadec-11-enoyl  (cytosol)
   Genes: (PA2557 and PA3267) or (PA3267 and PA3860)
   Note: PROTEIN_ASSOCIATION: PA3267 and (PA3860 or PA2557)
PROTEIN_CLASS: 6.2.1.20
SOURCE: Curation
DGR: -74.46
DGR_ERROR: 0.56
KEGG: null
METACYC: null
BIGG: 2AGPEAT181
IMO1056: null
KEGG_PATHWAY: null
METACYC_PATHWAY: null
MODELSEED_PATHWAY: null
REFERENCES: null

261. 2-acyl-glycerophospho-glycerol acyltransferase (n-C18:1) (rxn07966), EC 2.3.1.40
   ATP + H+ + octadecenoate + 2-Acyl-sn-glycero-3-phosphoglycerol octadec-11-enoyl → PPi + AMP + Phosphatidylglycerol dioctadec-11-enoyl  (cytosol)
   Genes: (PA2557 and PA3267) or (PA3267 and PA3860)
   Note: PROTEIN_ASSOCIATION: PA3267 and (PA3860 or PA2557)
PROTEIN_CLASS: 6.2.1.20
SOURCE: Curation
DGR: -74.46
DGR_ERROR: 0.56
KEGG: null
METACYC: null
BIGG: 2AGPGAT181
IMO1056: null
KEGG_PATHWAY: null
METACYC_PATHWAY: null
MODELSEED_PATHWAY: null
REFERENCES: null

262. 2-Acyl-glycerophosphocholine acyltransferase (n-C18:1) (rxn99231)
   ATP + H+ + octadecenoate + 2-Acyl-sn-glycero-3-phosphocholine octadec-11-enoyl → PPi + AMP + 1,2-Dioctadec-11-enoyl-sn-glycero-3-phosphocholine  (cytosol)
   Genes: (PA2557 and PA3267) or (PA3267 and PA3860)
   Note: PROTEIN_ASSOCIATION: PA3267 and (PA3860 or PA2557)
PROTEIN_CLASS: 6.2.1.20
SOURCE: Curation
DGR: null
DGR_ERROR: null
KEGG: null
METACYC: null
BIGG: null
IMO1056: null
KEGG_PATHWAY: null
METACYC_PATHWAY: null
MODELSEED_PATHWAY: null
REFERENCES: null

263. Lysophospholipase L2 (2-acylglycerophosphoethanolamine, n-C12:0) (rxn08838), EC 3.1.1.5
   H2O + 2-Acyl-sn-glycero-3-phosphoethanolamine dodecanoyl → H+ + Glycerophosphoethanolamine + ddca  (cytosol)
   Genes: (PA0308) or (PA3301)
   Note: PROTEIN_ASSOCIATION: PA0308 or PA3301
PROTEIN_CLASS: 3.1.1.5
SOURCE: Opt208964
DGR: -335.08
DGR_ERROR: 1.45
KEGG: null
METACYC: null
BIGG: LPLIPAL2E120
IMO1056: null
KEGG_PATHWAY: null
METACYC_PATHWAY: null
MODELSEED_PATHWAY: null
REFERENCES: null

264. Lysophospholipase L2 (2-acylglycerophosphoethanolamine, n-C14:0) (rxn08839), EC 3.1.1.5
   H2O + 2-Acyl-sn-glycero-3-phosphoethanolamine tetradecanoyl → H+ + Glycerophosphoethanolamine + Myristic acid  (cytosol)
   Genes: (PA0308) or (PA3301)
   Note: PROTEIN_ASSOCIATION: PA0308 or PA3301
PROTEIN_CLASS: 3.1.1.5
SOURCE: Opt208964
DGR: -331.84
DGR_ERROR: 1.6
KEGG: null
METACYC: null
BIGG: LPLIPAL2E140
IMO1056: null
KEGG_PATHWAY: null
METACYC_PATHWAY: null
MODELSEED_PATHWAY: null
REFERENCES: null

265. Lysophospholipase L2 (2-acylglycerophosphoethanolamine, n-C14:1) (rxn08840), EC 3.1.1.5
   H2O + 2-Acyl-sn-glycero-3-phosphoethanolamine tetradec-7-enoyl → H+ + Glycerophosphoethanolamine + tetradecenoate  (cytosol)
   Genes: (PA0308) or (PA3301)
   Note: PROTEIN_ASSOCIATION: PA0308 or PA3301
PROTEIN_CLASS: 3.1.1.5
SOURCE: Opt208964
DGR: -264.53
DGR_ERROR: 0.83
KEGG: null
METACYC: null
BIGG: LPLIPAL2E141
IMO1056: null
KEGG_PATHWAY: null
METACYC_PATHWAY: null
MODELSEED_PATHWAY: null
REFERENCES: null

266. Lysophospholipase L2 (2-acylglycerophosphoethanolamine, n-C16:0) (rxn08841), EC 3.1.1.5
   H2O + 2-Acyl-sn-glycero-3-phosphoethanolamine (n-C16:0) → H+ + Palmitate + Glycerophosphoethanolamine  (cytosol)
   Genes: (PA0308) or (PA3301)
   Note: PROTEIN_ASSOCIATION: PA0308 or PA3301
PROTEIN_CLASS: 3.1.1.5
SOURCE: Opt208964
DGR: -328.6
DGR_ERROR: 1.76
KEGG: null
METACYC: null
BIGG: LPLIPAL2E160
IMO1056: null
KEGG_PATHWAY: null
METACYC_PATHWAY: null
MODELSEED_PATHWAY: null
REFERENCES: null

267. Lysophospholipase L2 (2-acylglycerophosphoethanolamine, n-C16:1) (rxn08842), EC 3.1.1.5
   H2O + 2-Acyl-sn-glycero-3-phosphoethanolamine hexadec-9-enoyl → H+ + Glycerophosphoethanolamine + hexadecenoate  (cytosol)
   Genes: (PA0308) or (PA3301)
   Note: PROTEIN_ASSOCIATION: PA0308 or PA3301
PROTEIN_CLASS: 3.1.1.5
SOURCE: Opt208964
DGR: -264.53
DGR_ERROR: 0.83
KEGG: null
METACYC: null
BIGG: LPLIPAL2E161
IMO1056: null
KEGG_PATHWAY: null
METACYC_PATHWAY: null
MODELSEED_PATHWAY: null
REFERENCES: null

268. Lysophospholipase L2 (2-acylglycerophosphoethanolamine, n-C18:0) (rxn08843), EC 3.1.1.5
   H2O + 2-Acyl-sn-glycero-3-phosphoethanolamine (n-C18:0) → H+ + Glycerophosphoethanolamine + ocdca  (cytosol)
   Genes: (PA0308) or (PA3301)
   Note: PROTEIN_ASSOCIATION: PA0308 or PA3301
PROTEIN_CLASS: 3.1.1.5
SOURCE: Opt208964
DGR: -325.36
DGR_ERROR: 1.92
KEGG: null
METACYC: null
BIGG: LPLIPAL2E180
IMO1056: null
KEGG_PATHWAY: null
METACYC_PATHWAY: null
MODELSEED_PATHWAY: null
REFERENCES: null

269. Lysophospholipase L2 (2-acylglycerophosphoethanolamine, n-C18:1) (rxn08844), EC 3.1.1.5
   H2O + 2-Acyl-sn-glycero-3-phosphoethanolamine octadec-11-enoyl → H+ + Glycerophosphoethanolamine + octadecenoate  (cytosol)
   Genes: (PA0308) or (PA3301)
   Note: PROTEIN_ASSOCIATION: PA0308 or PA3301
PROTEIN_CLASS: 3.1.1.5
SOURCE: Opt208964
DGR: -264.53
DGR_ERROR: 0.83
KEGG: null
METACYC: null
BIGG: LPLIPAL2E181
IMO1056: null
KEGG_PATHWAY: null
METACYC_PATHWAY: null
MODELSEED_PATHWAY: null
REFERENCES: null

270. Lysophospholipase L2 (2-acylglycerophosphoglycerol, n-C12:0) (rxn08845), EC 3.1.1.5
   H2O + 2-Acyl-sn-glycero-3-phosphoglycerol dodecanoyl → H+ + ddca + Glycerophosphoglycerol  (cytosol)
   Genes: (PA0308) or (PA3301)
   Note: PROTEIN_ASSOCIATION: PA0308 or PA3301
PROTEIN_CLASS: 3.1.1.5
SOURCE: Opt208964
DGR: -406.75
DGR_ERROR: 1.52
KEGG: null
METACYC: null
BIGG: LPLIPAL2G120
IMO1056: null
KEGG_PATHWAY: null
METACYC_PATHWAY: null
MODELSEED_PATHWAY: null
REFERENCES: null

271. Lysophospholipase L2 (2-acylglycerophosphoglycerol, n-C14:0) (rxn08846), EC 3.1.1.5
   H2O + 2-Acyl-sn-glycero-3-phosphoglycerol tetradecanoyl → H+ + Glycerophosphoglycerol + Myristic acid  (cytosol)
   Genes: (PA0308) or (PA3301)
   Note: PROTEIN_ASSOCIATION: PA0308 or PA3301
PROTEIN_CLASS: 3.1.1.5
SOURCE: Opt208964
DGR: -403.51
DGR_ERROR: 1.67
KEGG: null
METACYC: null
BIGG: LPLIPAL2G140
IMO1056: null
KEGG_PATHWAY: null
METACYC_PATHWAY: null
MODELSEED_PATHWAY: null
REFERENCES: null

272. Lysophospholipase L2 (2-acylglycerophosphoglycerol, n-C14:1) (rxn08847), EC 3.1.1.5
   H2O + 2-Acyl-sn-glycero-3-phosphoglycerol tetradec-7-enoyl → H+ + Glycerophosphoglycerol + tetradecenoate  (cytosol)
   Genes: (PA0308) or (PA3301)
   Note: PROTEIN_ASSOCIATION: PA0308 or PA3301
PROTEIN_CLASS: 3.1.1.5
SOURCE: Opt208964
DGR: -336.2
DGR_ERROR: 0.96
KEGG: null
METACYC: null
BIGG: LPLIPAL2G141
IMO1056: null
KEGG_PATHWAY: null
METACYC_PATHWAY: null
MODELSEED_PATHWAY: null
REFERENCES: null

273. Lysophospholipase L2 (2-acylglycerophosphoglycerol, n-C16:0) (rxn08848), EC 3.1.1.5
   H2O + 2-Acyl-sn-glycero-3-phosphoglycerol hexadecanoyl → H+ + Palmitate + Glycerophosphoglycerol  (cytosol)
   Genes: (PA0308) or (PA3301)
   Note: PROTEIN_ASSOCIATION: PA0308 or PA3301
PROTEIN_CLASS: 3.1.1.5
SOURCE: Opt208964
DGR: -400.27
DGR_ERROR: 1.82
KEGG: null
METACYC: null
BIGG: LPLIPAL2G160
IMO1056: null
KEGG_PATHWAY: null
METACYC_PATHWAY: null
MODELSEED_PATHWAY: null
REFERENCES: null